One subsystem of . (ModelSEED/MicrobiomeNotebooks), a genome-scale metabolic model of an organism or community that the file does not name: 7 reactions and 12 genes.
The model file names no subsystems; reactions are grouped by the subsystem or pathway that their identifiers have in BiGG, VMH, KEGG or MetaCyc, so a group may be only a fragment of its pathway.

reaction | equation | compartment | EC | gene rule | PMID
6-Phospho-D-glucono-1,5-lactone lactonohydrolase | H2O + 6-phospho-D-glucono-1-5-lactone -> H+ + 6-Phospho-D-gluconate | cytosol | 3.1.1.31 | DDCNLE_13690 | -
2-deoxy-D-ribose-5-phosphate acetaldehyde-lyase (D-glyceraldehyde-3-phosphate-forming) | deoxyribose-5-phosphate <-> Acetaldehyde + Glyceraldehyde3-phosphate | cytosol | 4.1.2.4 | DDCNLE_08460 or DDCNLE_11295 | -
sedoheptulose-7-phosphate:D-glyceraldehyde-3-phosphate glyceronetransferase | Glyceraldehyde3-phosphate + Sedoheptulose7-phosphate <-> D-fructose-6-phosphate + D-Erythrose4-phosphate | cytosol | 2.2.1.2 | DDCNLE_03350 | -
Sedoheptulose-7-phosphate:D-glyceraldehyde-3-phosphate glycolaldehyde transferase | Glyceraldehyde3-phosphate + Sedoheptulose7-phosphate <-> ribose-5-phosphate + D-Xylulose5-phosphate | cytosol | 2.2.1.1 | DDCNLE_03590 or DDCNLE_03595 or DDCNLE_03595 or DDCNLE_03590 | -
D-ribose-5-phosphate aldose-ketose-isomerase | ribose-5-phosphate <-> D-Ribulose5-phosphate | cytosol | 5.3.1.6 | DDCNLE_04000 or DDCNLE_08695 or DDCNLE_13620 | -
D-Ribulose-5-phosphate 3-epimerase | D-Ribulose5-phosphate <-> D-Xylulose5-phosphate | cytosol | 5.1.3.1 | DDCNLE_00185 | -
ATP:D-ribose-5-phosphate diphosphotransferase | ATP + ribose-5-phosphate <-> AMP + H+ + PRPP | cytosol | 2.7.6.1 | DDCNLE_00985 or DDCNLE_10560 | -

Genes: DDCNLE_04000, DDCNLE_08695, DDCNLE_13620, DDCNLE_00185, DDCNLE_13690, DDCNLE_03350, DDCNLE_08460, DDCNLE_11295, DDCNLE_00985, DDCNLE_10560, DDCNLE_03590, DDCNLE_03595

Subsystem: Pentose phosphate pathway